spermidine biosynthesis I in an organism or community that the file does not name
Subsystem of filtered-Reactions.tbl (DriesClose/Validation-PaRMMoSaHN), a genome-scale metabolic model of an organism or community that the file does not name. It holds 4 reactions and 2 genes.

1. S-adenosyl-L-methionine carboxy-lyase [(5-deoxy-5-adenosyl)(3-aminopropyl)methylsulfonium-forming], EC 4.1.1.50
   H+ + S-Adenosyl-L-methionine → CO2 + S-Adenosylmethioninamine  (cytosol)
   Genes: NOEMGP_05780

2. S-Adenosylmethioninamine:putrescine 3-aminopropyltransferase, EC 2.5.1.16
   S-Adenosylmethioninamine + Putrescine ⇌ H+ + 5-Methylthioadenosine + Spermidine  (cytosol)
   Genes: NOEMGP_05770

3. S-adenosylmethioninamine:spermidine 3-aminopropyltransferase, EC 2.5.1.16
   S-Adenosylmethioninamine + Spermidine ⇌ H+ + 5-Methylthioadenosine + Spermine  (cytosol)
   Genes: NOEMGP_05770

4. S-adenosylmethioninamine:cadaverine 3-aminopropyltransferase, EC 2.5.1.16
   S-Adenosylmethioninamine + Cadaverine ⇌ H+ + 5-Methylthioadenosine + Aminopropylcadaverine  (cytosol)
   Genes: NOEMGP_05770